Propanoate metabolism in Bacillus subtilis subsp. spizizenii (strain TU-B-10)
Subsystem of Path2Models BMID000000141521, a genome-scale metabolic model of Bacillus subtilis subsp. spizizenii (strain TU-B-10). It holds 22 reactions and 24 genes.
The model assigns no subsystems; reactions are grouped by the KEGG pathway of their KEGG reaction, so a group may be only a fragment of its pathway. Arrows are two-way because the pipeline did not curate directions.

1. Methylmalonyl-CoA epimerase (MNXR3601_i), EC 5.1.99.1
   (R)-methylmalonyl-CoA(5-) <=> (S)-methylmalonyl-CoA(5-)  (intracellular)
   Genes: mce
   KEGG R02765

2. Propanoyl-CoA:carbon-dioxide ligase (ADP-forming) (MNXR4384_i), EC 6.4.1.3
   H(+) + (S)-methylmalonyl-CoA(5-) + ADP + phosphate <=> ATP + bicarbonate + propionyl-CoA(4-)  (intracellular)
   Genes: GYO_RS34155
   KEGG R01859

3. Acetyl-CoA:carbon-dioxide ligase (ADP-forming) (MNXR358_i), EC 6.4.1.2
   H(+) + malonyl-CoA(5-) + ADP + phosphate <=> acetyl-CoA(4-) + ATP + bicarbonate  (intracellular)
   Genes: GYO_RS32095 or GYO_RS32100 or accC or accB or accA or accD
   KEGG R00742

4. Acetyl-CoA:acetyl-CoA C-acetyltransferase (MNXR341_i), EC 2.3.1.16, 2.3.1.9
   CoA + acetoacetyl-CoA(4-) <=> 2 acetyl-CoA(4-)  (intracellular)
   Genes: GYO_RS28015 or mmgA
   KEGG R00238

5. 3-Oxopropanoate:NAD+ oxidoreductase (decarboxylating, CoA-acetylating) (MNXR3607_i), EC 1.2.1.-, 1.2.1.18, 1.2.1.27
   CoA + 3-oxopropanoate + NAD(+) <=> NADH(2-) + CO(2) + acetyl-CoA(4-)  (intracellular)
   Genes: iolA
   KEGG R00705

6. 3-Oxopropanoate:NADP+ oxidoreductase (decarboxylating, CoA-acetylating) (MNXR5704_i), EC 1.2.1.-, 1.2.1.18
   CO(2) + acetyl-CoA(4-) + NADPH <=> CoA + 3-oxopropanoate + NADP(+)  (intracellular)
   Genes: iolA
   KEGG R00706

7. beta-alanine:2-oxoglutarate aminotransferase (MNXR32735_i), EC 2.6.1.19, 2.6.1.55
   3-oxopropanoate + L-glutamate <=> beta-alanine zwitterion + 2-oxoglutarate  (intracellular)
   Genes: GYO_RS23325 or gabT
   KEGG R00908

8. L-Alanine:3-oxopropanoate aminotransferase (MNXR738_i), EC 2.6.1.18
   3-oxopropanoate + L-alanine zwitterion <=> beta-alanine zwitterion + pyruvate  (intracellular)
   Genes: GYO_RS23325 or gabT
   KEGG R00907

9. (2S,3R)-3-hydroxybutane-1,2,3-tricarboxylate pyruvate-lyase (succinate-forming) (MNXR3442_i), EC 4.1.3.30
   pyruvate + succinate(2-) <=> (2S,3R)-3-hydroxybutane-1,2,3-tricarboxylate  (intracellular)
   Genes: prpB
   KEGG R00409

10. 3-oxopropanoate:NADP+ oxidoreductase (CoA-malonylating) (MNXR8994_i), EC 1.2.1.-, 1.2.1.18, 1.2.1.75
   H(+) + malonyl-CoA(5-) + NADPH <=> CoA + 3-oxopropanoate + NADP(+)  (intracellular)
   Genes: iolA
   KEGG R00740

11. Acetoacetyl-CoA:acetate CoA-transferase (MNXR340_i), EC 2.8.3.8
   acetoacetate + acetyl-CoA(4-) <=> acetoacetyl-CoA(4-) + acetate  (intracellular)
   Genes: GYO_RS32930
   KEGG R01359

12. (S)-Methylmalonate semialdehyde:NAD+ oxidoreductase (CoA-propanoylating) (MNXR3609_i), EC 1.2.1.27
   CoA + NAD(+) + (S)-methylmalonate semialdehyde <=> NADH(2-) + CO(2) + propionyl-CoA(4-)  (intracellular)
   Genes: iolA
   KEGG R00935

13. 3-Oxopropanoate:NAD+ oxidoreductase (decarboxylating, CoA-acetylating) (MNXR15324_i), EC 1.2.1.18
   H(+) + NADH(2-) + (R)-methylmalonyl-CoA(5-) <=> CoA + NAD(+) + (S)-methylmalonate semialdehyde  (intracellular)
   Genes: iolA
   KEGG R03381

14. 2-Hydroxybutyrate:NAD+ oxidoreductase (MNXR96_i), EC 1.1.1.27
   H(+) + NADH(2-) + 2-oxobutanoate <=> 2-hydroxybutyrate + NAD(+)  (intracellular)
   Genes: GYO_RS24080
   KEGG R01000

15. propanoyl-CoA:phosphate propanoyltransferase (MNXR4501_i), EC 2.3.1.8, 2.3.1.n10
   CoA + propanoyl phosphate <=> propionyl-CoA(4-) + phosphate  (intracellular)
   Genes: pta
   KEGG R00921

16. Propionyladenylate:CoA propionyltransferase (MNXR5630_i), EC 6.2.1.1, 6.2.1.17
   H(+) + AMP + propionyl-CoA(4-) <=> CoA + propanoyl-AMP(1-)  (intracellular)
   Genes: mbcS or acsA
   KEGG R00926

17. ATP:propanoate adenylyltransferase (MNXR5887_i), EC 2.8.3.1, 6.2.1.1, 6.2.1.17
   H(+) + ATP + propionate <=> diphosphate(3-) + propanoyl-AMP(1-)  (intracellular)
   Genes: mbcS or acsA
   KEGG R01354

18. glycerone-phosphate phosphate-lyase (methylglyoxal-forming) (MNXR3520_i), EC 4.2.3.3
   methylglyoxal + phosphate <=> glycerone phosphate  (intracellular)
   Genes: mgsA
   KEGG R01016

19. 2-Hydroxybutane-1,2,3-tricarboxylate hydro-lyase (MNXR3440_i), EC 4.2.1.79
   (2R,3S)-2-methylcitrate <=> (Z)-but-2-ene-1,2,3-tricarboxylate + H2O  (intracellular)
   Genes: GYO_RS34265
   KEGG R04424

20. ATP:propanoate phosphotransferase (MNXR4375_i), EC 2.7.2.1, 2.7.2.15
   ATP + propionate <=> propanoyl phosphate + ADP  (intracellular)
   Genes: GYO_RS36760
   KEGG R01353

21. Succinate:CoA ligase (ADP-forming) (MNXR4958_i), EC 6.2.1.4, 6.2.1.5
   ADP + phosphate + succinyl-CoA(5-) <=> CoA + succinate(2-) + ATP  (intracellular)
   Genes: sucC or sucD
   KEGG R00405

22. Succinate:CoA ligase (GDP-forming) (MNXR55927_i), EC 6.2.1.4
   H(+) + CoA + succinate(2-) + GTP <=> GDP(2-) + phosphate + succinyl-CoA(5-)  (intracellular)
   Genes: sucC or sucD
   KEGG R00432